Galactose metabolism in Lactobacillus paracasei subsp paracasei Lpp49
Subsystem of AGORA2 Lactobacillus paracasei subsp paracasei Lpp49, a genome-scale metabolic model of Lactobacillus paracasei subsp paracasei Lpp49, version 2.01. It holds 12 reactions and 27 genes.
Reactions are grouped by the subsystem they have in other AGORA2 strains.

reaction | equation | compartment | EC | gene rule | PMID
6PGALSZ2i: 6-phospho-beta-galactosidase | H2O + Lactose 6-phosphate <-> 6-Phospho-D-galactose + beta D-glucose | cytoplasm | 3.2.1.85 | WP_003589794.1 or LPP49_RS00585 | -
GAL6PI: galactose-6-phosphate isomerase | 6-Phospho-D-galactose <-> D-Tagatose 6-phosphate | cytoplasm | 5.3.1.26 | LPP49_RS04295 or LPP49_RS04300 | -
KLGH: 3-Ketolactose galactohydrolase | 3-Ketolactose + H2O <-> 3-Keto-beta-D-galactose + beta D-glucose | cytoplasm | - | WP_004559688.1 or WP_012490885.1 or LPP49_RS06935 | -
DDPGALA: 2-dehydro-3-deoxy-6-phosphogalactonate aldolase | 2-Dehydro-3-deoxy-D-galactonate 6-phosphate <-> Glyceraldehyde 3-phosphate + Pyruvate | cytoplasm | 4.1.2.21 | WP_003563625.1 or WP_012491008.1 | -
TGBPA: Tagatose-bisphosphate aldolase | D-Tagatose 1,6-biphosphate <-> Dihydroxyacetone phosphate + Glyceraldehyde 3-phosphate | cytoplasm | 4.1.2.40 | LPP49_RS04305 or LPP49_RS08730 or LPP49_RS02230 | -
FBA5: D-Tagatose 1-Phosphate D-Glyceraldehyde-3-Phosphate-Lyase | D-Tagatose 1-phosphate <-> Dihydroxyacetone phosphate + D-Glyceraldehyde | cytoplasm | - | - | -
GALU: UTP-Glucose-1-Phosphate Uridylyltransferase | D-Glucose 1-phosphate + H+ + UTP <-> Diphosphate + UDPglucose | cytoplasm | 2.7.7.9 | WP_003564538.1 or LPP49_RS03615 | -
UDPG4E: UDPglucose 4-Epimerase | UDPglucose <-> UDP-D-galactose(2-) | cytoplasm | 5.1.3.2 | WP_016370314.1 or LPP49_RS04365 or WP_003563715.1 or LPP49_RS04740 | -
GALT: Galactose-1-Phosphate Uridylyltransferase | D-galactopyranose 1-phosphate + H+ + UTP <-> Diphosphate + UDP-D-galactose(2-) | cytoplasm | 2.7.7.10, 2.7.7.64 | WP_012491148.1 or LPP49_RS04360 | -
KHK3: Ketohexokinase (D-Tagatose) | ATP + D-tagatose -> ADP + H+ + D-Tagatose 1-phosphate | cytoplasm | - | - | -
LACZ: b-galactosidase | H2O + Lactose -> D-Galactose + D-glucose | cytoplasm | 3.2.1.23 | LPP49_RS00635 or WP_016382957.1 or WP_012490885.1 or LPP49_RS06935 or WP_004559688.1 or LPP49_RS00630 or LPP49_RS06935 or WP_012490885.1 or WP_004559688.1 | -
GALK: Galactokinase | ATP + D-Galactose -> ADP + D-galactopyranose 1-phosphate + H+ | cytoplasm | 2.7.1.6 | LPP49_RS04370 or WP_003573939.1 or LPP49_RS00640 or WP_003586192.1 | -

Genes: WP_003589794.1, LPP49_RS00585, WP_003563625.1, WP_012491008.1, LPP49_RS04295, LPP49_RS04300, LPP49_RS04370, WP_003573939.1, LPP49_RS00640, WP_003586192.1, WP_012491148.1, LPP49_RS04360, WP_003564538.1, LPP49_RS03615, WP_004559688.1, WP_012490885.1, LPP49_RS06935, LPP49_RS00635, WP_016382957.1, LPP49_RS00630, LPP49_RS04305, LPP49_RS08730, LPP49_RS02230, WP_016370314.1, LPP49_RS04365, WP_003563715.1, LPP49_RS04740